One subsystem of Model Exported from COBRA Toolbox (emilpaulitz/PCM), a genome-scale metabolic model of an organism or community that the file does not name: 21 reactions.

1. C00026[c]_EX
   <=> alpha-Ketoglutarate, 2-Oxoglutarate [cytosol] + 5 constraint for import of oxaloacetate wrt carbon balance [chloroplast]

2. C00022[c]_EX
   Pyruvate [cytosol] + 3 constraint for import of oxaloacetate wrt carbon balance [chloroplast] =>

Boundary reactions, cytosol, leaves the system: Adenosine 5-triphosphate; Adenosine 5-diphosphate; Glucose; Oxaloacetate; Phosphoenolpyruvate; Dihydroxyacetone phosphate; Glyceraldehyde 3-phosphate; Malate; 3-Phosphoglycerate; D-Ribulose 5-phosphate; Maltose; D-Xylulose 5-phosphate; D-Erythrose 4-phosphate; gamma-L-Glutamyl-L-cysteine.

Boundary reactions, cytosol, both ways: 5,6,7,8-Tetrahydrofolate; Glycolate; D-glycerate; Ammonia; Orthophosphate.

Subsystem: exchange